# Cardiolipin Biosynthesis CL(a-13:0/15:0/18:0/24:0) (SMP0678694)

Organism: Rattus norvegicus
Category: Metabolite Pathway / Metabolic
Propagated by homology from SMP0232045

## Description
Cardiolipin (CL) is an important component of the inner mitochondrial membrane where it constitutes about 20% of the total lipid composition. It is essential for the optimal function of numerous enzymes that are involved in mitochondrial energy metabolism (Wikipedia). Cardiolipin biosynthesis occurs mainly in the mitochondria, but there also exists an alternative synthesis route for CDP-diacylglycerol that takes place in the endoplasmic reticulum. This second route may supplement this pathway. All membrane-localized enzymes are coloured dark green in the image. First, dihydroxyacetone phosphate (or glycerone phosphate) from glycolysis is used by the cytosolic enzyme glycerol-3-phosphate dehydrogenase [NAD(+)] to synthesize sn-glycerol 3-phosphate. Second, the mitochondrial outer membrane enzyme glycerol-3-phosphate acyltransferase esterifies an acyl-group to the sn-1 position of sn-glycerol 3-phosphate to form 1-acyl-sn-glycerol 3-phosphate (lysophosphatidic acid or LPA). Third, the enzyme 1-acyl-sn-glycerol-3-phosphate acyltransferase converts LPA into phosphatidic acid (PA or 1,2-diacyl-sn-glycerol 3-phosphate) by esterifying an acyl-group to the sn-2 position of the glycerol backbone. PA is then transferred to the inner mitochondrial membrane to continue cardiolipin synthesis. Fourth, magnesium-dependent phosphatidate cytidylyltransferase catalyzes the conversion of PA into CDP-diacylglycerol. Fifth, CDP-diacylglycerol--glycerol-3-phosphate 3-phosphatidyltransferase synthesizes phosphatidylglycerophosphate (PGP). Sixth, phosphatidylglycerophosphatase and protein-tyrosine phosphatase dephosphorylates PGP to form phosphatidylglycerol (PG). Last, cardiolipin synthase catalyzes the synthesis of cardiolipin by transferring a phosphatidyl group from a second CDP-diacylglycerol to PG. It requires a divalent metal cation cofactor.

## References
PMID 15057822, PMID 22673903, PMID 15489334, PMID 15632090